# Cardiolipin Biosynthesis CL(12:0/14:1(9Z)/18:1(9Z)/28:0) (SMP0005947, PW006745)

Organism: Saccharomyces cerevisiae
Category: Metabolite Pathway / Metabolic

## Summary
The biosynthesis of cardiolipin (CL) begins in the endoplasmic reticulum. Glycerone phosphate interacts with an NADPH resulting in the release of NADP and glycerol 3-phosphate. Glycerol 3-phosphate reacts with glycerol-3-phosphate O-acyltransferase resulting in the release of 1-acyl-sn-glycerol 3-phosphate (lysophosphatidic acid or LysoPA). The resulting compound reacts with an acyl-CoA via lysophosphatidate acyltransferase, resulting in the release of a phosphatidic acid (PA or 1,2-diacyl-sn-glycerol 3-phosphate). Phosphatidic acid is transported to the mitochondrial outer membrane. Once in, it gets transported into the mitochondrial inner membrane. The phosphatidic acid reacts with cytidine triphosphate through a phosphatidate cytidyltransferase resulting in the release of a CDP-diacylglycerol (CDP-DG). The resulting compound reacts with a glycerol 3-phosphate through a CDP-diacylglycerol-glycerol-3-phosphate 3-phosphatidyltransferase resulting in the release of cytidine monophosphate and phosphatidylglycerophosphate (PGP). PGP reacts with phosphatidylglycerophosphatase GEP4 resulting in the release of phosphatidylglycerol (PG). PG reacts with a CDP-DG through a cardiolipin synthase resulting in the release of CL and cytidine monophosphate. Cardiolipin remodelling begins with the removal of an acyl chain to form 1-monolysocardiolipin (1-MLCL) via the lipase Cld1p. This is followed by the enzyme Taz1p transferring an acyl chain from a phospholipid (e.g. phosphatidylcholine) to reform cardiolipin.

## Reactions
1. Hydrogen Ion + Glycerone phosphate + NADPH => NADP + Glycerol 3-phosphate
2. (2E)-Hexadecenoyl-CoA + Glycerol 3-phosphate => Coenzyme A + 1-palmitoylglycerol 3-phosphate; catalyst: Glycerol-3-phosphate O-acyltransferase (GPT2, SCT1)
3. Palmityl-CoA + 1-palmitoylglycerol 3-phosphate => Coenzyme A + PA(12:0/14:1(9Z)); catalyst: oleoyl-CoA: lysophosphatidate acyltransferase (LOA1, ALE1, TGL4, SLC1, TGL5)
4. Transport: PA(12:0/14:1(9Z)) [Mitochondrial Outer Membrane] => PA(12:0/14:1(9Z)) [Inner Membrane]; transporter: Ups1/Mdm35p heterodimer (UPS1, MDM35)
5. Transport: PA(12:0/14:1(9Z)) [Endoplasmic Reticulum] => PA(12:0/14:1(9Z)) [Mitochondrial Outer Membrane]; transporter: ERMES COMPLEX (MMM1, MDM12, MDM10, MDM34)
6. PA(12:0/14:1(9Z)) + Cytidine triphosphate + Hydrogen Ion => CDP-DG(12:0/14:1(9Z)) + Pyrophosphate; catalyst: Phosphatidate cytidylyltransferase (CDS1, TAM41); EC 2.7.7.41
7. CDP-DG(12:0/14:1(9Z)) + Glycerol 3-phosphate => Cytidine monophosphate + PGP(16:0/16:0) + Hydrogen Ion; catalyst: CDP-diacylglycerol--glycerol-3-phosphate 3-phosphatidyltransferase (PGS1); EC 2.7.8.5
8. Water + PGP(16:0/16:0) => PG(16:0/16:0) + Phosphate; catalyst: Phosphatidylglycerophosphatase GEP4, mitochondrial (GEP4); EC 3.1.3.27
9. PG(16:0/16:0) + CDP-DG(18:1(9Z)/28:0) => Cytidine monophosphate + Hydrogen Ion + CL(12:0/14:1(9Z)/18:1(9Z)/28:0); catalyst: Cardiolipin synthase (CMP-forming) (CRD1); EC 2.7.8.41
10. CL(12:0/14:1(9Z)/18:1(9Z)/28:0) => CL(12:0/14:1(9Z)/18:1(9Z)/28:0) (the change is not specified)
11. CL(12:0/14:1(9Z)/18:1(9Z)/28:0) => 1-MLCL(0:0/12:0/14:1(9Z)/18:1(9Z)); catalyst: lipase Cldp1 (CENPK1137D_3078)
12. 1-MLCL(0:0/12:0/14:1(9Z)/18:1(9Z)) => 2-MLCL(12:0/14:1(9Z)/18:1(9Z)/0:0)
13. 2-MLCL(12:0/14:1(9Z)/18:1(9Z)/0:0) => 2-MLCL(12:0/14:1(9Z)/18:1(9Z)/0:0) (the change is not specified)
14. 2-MLCL(12:0/14:1(9Z)/18:1(9Z)/0:0) => CL(12:0/14:1(9Z)/18:1(9Z)/28:0); catalyst: transacylase Taz1p (CENPK1137D_1833)

## Proteins
Glycerol-3-phosphate O-acyltransferase 2 (GPT2, P36148); Glycerol-3-phosphate O-acyltransferase 1 (SCT1, P32784); acyl-CoA:lyso-phospholipid acyltransferase (ALE1, Q08548); Probable 1-acyl-sn-glycerol-3-phosphate acyltransferase (SLC1, P33333); Lipase 4 (TGL4, P36165); Lysophosphatidic acid:oleoyl-CoA acyltransferase 1 (LOA1, Q06508); Lipase 5 (TGL5, Q12043); CDP-diacylglycerol--glycerol-3-phosphate 3-phosphatidyltransferase (PGS1, P25578); Phosphatidate cytidylyltransferase, mitochondrial (TAM41, P53230); Phosphatidylglycerophosphatase GEP4, mitochondrial (GEP4, P38812); Protein UPS1, mitochondrial (UPS1, Q05776); Mitochondrial distribution and morphology protein 34 (MDM34, P53083); Phosphatidate cytidylyltransferase (CDS1, P38221); Mitochondrial distribution and morphology protein 35 (MDM35, O60200); Maintenance of mitochondrial morphology protein 1 (MMM1, P41800); Mitochondrial distribution and morphology protein 10 (MDM10, P18409); Mitochondrial distribution and morphology protein 12 (MDM12, Q92328); Cardiolipin synthase (CMP-forming) (CRD1, Q07560); lipase Cldp1 (CENPK1137D_3078, N1P9W4); transacylase Taz1p (CENPK1137D_1833, N1NWI7)

## Metabolites
(2E)-Hexadecenoyl-CoA; 1-MLCL(0:0/12:0/14:1(9Z)/18:1(9Z)); 1-palmitoylglycerol 3-phosphate; 2-MLCL(12:0/14:1(9Z)/18:1(9Z)/0:0); CDP-DG(12:0/14:1(9Z)); CDP-DG(18:1(9Z)/28:0); CL(12:0/14:1(9Z)/18:1(9Z)/28:0); Coenzyme A; Cytidine monophosphate; Cytidine triphosphate; Glycerol 3-phosphate; Glycerone phosphate; Hydrogen Ion; NADP; NADPH; PA(12:0/14:1(9Z)); PG(16:0/16:0); PGP(16:0/16:0); Palmityl-CoA; Phosphate; Pyrophosphate; Water

## References
PMID 8196651, PMID 7961476, PMID 15210723, PMID 7476212, PMID 8789261, PMID 9169874, PMID 11544256, PMID 8196765, PMID 24374639, PMID 7608137, PMID 1332308, PMID 8972579, PMID 8203164